# Sulfur metabolism - Methanococcus maripaludis C6
KEGG pathway mmx00920
Organism: Methanococcus maripaludis C6 (Prokaryotes > Archaea > Methanobacteriota > Methanococcus)
Projected from a reference pathway through KEGG orthologs, so not all of it need apply to this organism.
Class: Metabolism > Energy metabolism

[Reactions]
- 3'-Phosphoadenylyl sulfate => Sulfite. Thioredoxin + 3'-Phosphoadenylyl sulfate <=> Thioredoxin disulfide + Sulfite + Adenosine 3',5'-bisphosphate (R02021, EC 1.8.4.8). Catalysed by phosphoadenosine phosphosulfate reductase: MmarC6_1714.

[Other genes on the map]
- MmarC6_1412: conserved hypothetical protein [K15553]
- MmarC6_1476: binding-protein-dependent transport systems inner membrane component [K15554]
- MmarC6_1475: ABC transporter related [K15555; EC 7.6.2.14]
